A KEGG organism pathway
Organism: Methylophaga pinxianii (Prokaryotes > Bacteria > other Gammaproteobacteria > Methylophaga)
The steps and any description are KEGG's general ones. This genome's genes are matched to them by orthology.

Reaction sequence 1:
Step 1: D-Fructose 6-phosphate => D-Glucosamine 6-phosphate. L-Glutamine + D-Fructose 6-phosphate <=> L-Glutamate + D-Glucosamine 6-phosphate (R00768, EC 2.6.1.16). Catalysed by glutamine---fructose-6-phosphate transaminase (isomerizing): glmS (LGT42_012875).
Step 2: D-Glucosamine 6-phosphate => alpha-D-Glucosamine 1-phosphate. alpha-D-Glucosamine 1-phosphate <=> D-Glucosamine 6-phosphate (R02060, EC 5.4.2.10). Catalysed by phosphoglucosamine mutase: glmM (LGT42_005535).
Step 3: alpha-D-Glucosamine 1-phosphate => N-Acetyl-alpha-D-glucosamine 1-phosphate. Acetyl-CoA + alpha-D-Glucosamine 1-phosphate <=> CoA + N-Acetyl-alpha-D-glucosamine 1-phosphate (R05332, EC 2.3.1.157). Catalysed by bifunctional UDP-N-acetylglucosamine pyrophosphorylase / glucosamine-1-phosphate N-acetyltransferase: glmU (LGT42_001810).
Step 4: N-Acetyl-alpha-D-glucosamine 1-phosphate => UDP-N-acetyl-alpha-D-glucosamine. UTP + N-Acetyl-alpha-D-glucosamine 1-phosphate <=> Diphosphate + UDP-N-acetyl-alpha-D-glucosamine (R00416, EC 2.7.7.23). Catalysed by bifunctional UDP-N-acetylglucosamine pyrophosphorylase / glucosamine-1-phosphate N-acetyltransferase: glmU.
Step 5: UDP-N-acetyl-alpha-D-glucosamine => UDP-N-acetyl-3-(1-carboxyvinyl)-D-glucosamine. Phosphoenolpyruvate + UDP-N-acetyl-alpha-D-glucosamine <=> UDP-N-acetyl-3-(1-carboxyvinyl)-D-glucosamine + Orthophosphate (R00660, EC 2.5.1.7). Catalysed by UDP-N-acetylglucosamine 1-carboxyvinyltransferase: murA (LGT42_003500).
Step 6: UDP-N-acetyl-3-(1-carboxyvinyl)-D-glucosamine => UDP-N-acetylmuramate. UDP-N-acetylmuramate + NAD+ <=> UDP-N-acetyl-3-(1-carboxyvinyl)-D-glucosamine + NADH + H+ (R03191, EC 1.3.1.98). Catalysed by UDP-N-acetylmuramate dehydrogenase: murB (LGT42_013185). Alternatively: UDP-N-acetylmuramate + NADP+ <=> UDP-N-acetyl-3-(1-carboxyvinyl)-D-glucosamine + NADPH + H+ (R03192, EC 1.3.1.98). Catalysed by UDP-N-acetylmuramate dehydrogenase: murB.

Reaction sequence 2:
Step 1: D-Ribulose 5-phosphate => D-Arabinose 5-phosphate. D-Arabinose 5-phosphate <=> D-Ribulose 5-phosphate (R01530, EC 5.3.1.13). Catalysed by arabinose-5-phosphate isomerase: LGT42_003995.
Step 2: D-Arabinose 5-phosphate => 3-Deoxy-D-manno-octulosonate 8-phosphate. 3-Deoxy-D-manno-octulosonate 8-phosphate + Orthophosphate <=> Phosphoenolpyruvate + D-Arabinose 5-phosphate + H2O (R03254, EC 2.5.1.55). Catalysed by 2-dehydro-3-deoxyphosphooctonate aldolase (KDO 8-P synthase): kdsA (LGT42_010520).
Step 3: 3-Deoxy-D-manno-octulosonate 8-phosphate => 3-Deoxy-D-manno-octulosonate. 3-Deoxy-D-manno-octulosonate 8-phosphate + H2O <=> 3-Deoxy-D-manno-octulosonate + Orthophosphate (R03350, EC 3.1.3.45). Catalysed by 3-deoxy-D-manno-octulosonate 8-phosphate phosphatase (KDO 8-P phosphatase): kdsC (LGT42_003990).
Step 4: 3-Deoxy-D-manno-octulosonate => CMP-3-deoxy-D-manno-octulosonate. CTP + 3-Deoxy-D-manno-octulosonate <=> Diphosphate + CMP-3-deoxy-D-manno-octulosonate (R03351, EC 2.7.7.38). Catalysed by 3-deoxy-manno-octulosonate cytidylyltransferase (CMP-KDO synthetase): kdsB (LGT42_005130).

Reaction sequence 3:
Step 1: D-Glucose 1-phosphate => dTDP-glucose. dTTP + D-Glucose 1-phosphate <=> Diphosphate + dTDP-glucose (R02328, EC 2.7.7.24). Catalysed by glucose-1-phosphate thymidylyltransferase: rfbA (LGT42_012915).
Step 2: dTDP-glucose => dTDP-4-oxo-6-deoxy-D-glucose. dTDP-glucose <=> dTDP-4-oxo-6-deoxy-D-glucose + H2O (R06513, EC 4.2.1.46). Catalysed by dTDP-glucose 4,6-dehydratase: rfbB (LGT42_012920).
Step 3: dTDP-4-oxo-6-deoxy-D-glucose <=> dTDP-4-dehydro-beta-L-rhamnose (R06514, EC 5.1.3.13). Catalysed by dTDP-4-dehydrorhamnose 3,5-epimerase: rfbC (LGT42_012910).
Step 4: dTDP-4-dehydro-beta-L-rhamnose => dTDP-L-rhamnose. dTDP-L-rhamnose + NADP+ <=> dTDP-4-dehydro-beta-L-rhamnose + NADPH + H+ (R02777, EC 1.1.1.133). Catalysed by dTDP-4-dehydrorhamnose reductase: rfbD (LGT42_012905).

Reaction sequence 4:
Step 1: 1,6-Anhydro-N-acetyl-beta-muramate => N-Acetylmuramic acid 6-phosphate. ATP + 1,6-Anhydro-N-acetyl-beta-muramate + H2O <=> ADP + N-Acetylmuramic acid 6-phosphate (R12755, EC 2.7.1.170). Catalysed by anhydro-N-acetylmuramic acid kinase: LGT42_006900.
Step 2: N-Acetylmuramic acid 6-phosphate => N-Acetylmuramate. N-Acetylmuramic acid 6-phosphate + H2O <=> N-Acetylmuramate + Orthophosphate (R11785, EC 3.1.3.105). Catalysed by N-acetyl-D-muramate 6-phosphate phosphatase: LGT42_013535.
Step 3: N-Acetylmuramate => N-Acetylmuramic acid alpha-1-phosphate. N-Acetylmuramate + ATP <=> N-Acetylmuramic acid alpha-1-phosphate + ADP (R11024, EC 2.7.1.221). Catalysed by N-acetylmuramate 1-kinase: LGT42_008460.
Step 4: N-Acetylmuramic acid alpha-1-phosphate => UDP-N-acetylmuramate. N-Acetylmuramic acid alpha-1-phosphate + UTP <=> UDP-N-acetylmuramate + Diphosphate (R11025, EC 2.7.7.99). Catalysed by N-acetyl-alpha-D-muramate 1-phosphate uridylyltransferase: LGT42_008455.

Reaction sequence 5:
Step 1: alpha-D-Glucose => alpha-D-Glucose 6-phosphate. ATP + alpha-D-Glucose <=> ADP + alpha-D-Glucose 6-phosphate (R01786, EC 2.7.1.2). Catalysed by glucokinase: glk (LGT42_005200).
Step 2: alpha-D-Glucose 6-phosphate => D-Glucose 1-phosphate. D-Glucose 1-phosphate <=> alpha-D-Glucose 6-phosphate (R00959, EC 5.4.2.2). Catalysed by phosphoglucomutase: LGT42_008475; phosphomannomutase / phosphoglucomutase: LGT42_014145.
Step 3: D-Glucose 1-phosphate => UDP-glucose. UTP + D-Glucose 1-phosphate <=> Diphosphate + UDP-glucose (R00289, EC 2.7.7.9). Catalysed by UTP--glucose-1-phosphate uridylyltransferase: galU (LGT42_011490), galU (LGT42_011520).

Reaction sequence 6:
Step 1: UDP-N-acetyl-alpha-D-glucosamine => UDP-2-acetamido-4-dehydro-2,6-dideoxyglucose. UDP-N-acetyl-alpha-D-glucosamine <=> UDP-2-acetamido-4-dehydro-2,6-dideoxyglucose + H2O (R10266, EC 4.2.1.135). Catalysed by UDP-N-acetylglucosamine 4,6-dehydratase: LGT42_012900.
Step 2: UDP-2-acetamido-4-dehydro-2,6-dideoxyglucose => UDP-2-acetamido-2,6-dideoxy-alpha-D-glucose. UDP-2-acetamido-4-dehydro-2,6-dideoxyglucose + NADPH + H+ <=> UDP-2-acetamido-2,6-dideoxy-alpha-D-glucose + NADP+ (R12556, EC 1.1.1.426). Catalysed by UDP-N-acetyl-alpha-D-quinovosamine dehydrogenase: LGT42_012835. Alternatively: UDP-2-acetamido-4-dehydro-2,6-dideoxyglucose + NADH + H+ <=> UDP-2-acetamido-2,6-dideoxy-alpha-D-glucose + NAD+ (R12760, EC 1.1.1.426). Catalysed by UDP-N-acetyl-alpha-D-quinovosamine dehydrogenase: LGT42_012835.

Reaction sequence 7 (genes listed for only part of it):
Step 1: Sedoheptulose 7-phosphate <=> D-glycero-beta-D-manno-Heptose 7-phosphate (R05645, EC 5.3.1.28). Catalysed by D-sedoheptulose 7-phosphate isomerase: LGT42_014335.
Step 2: D-glycero-beta-D-manno-Heptose 7-phosphate => D-glycero-beta-D-manno-Heptose 1,7-bisphosphate. ATP + D-glycero-beta-D-manno-Heptose 7-phosphate <=> ADP + D-glycero-beta-D-manno-Heptose 1,7-bisphosphate (R05646, EC 2.7.1.167). Catalysed by D-beta-D-heptose 7-phosphate kinase / D-beta-D-heptose 1-phosphate adenosyltransferase: hldE (LGT42_014360).
Step 3: D-glycero-beta-D-manno-Heptose 1,7-bisphosphate => D-glycero-beta-D-manno-Heptose 1-phosphate. D-glycero-beta-D-manno-Heptose 1,7-bisphosphate + H2O <=> D-glycero-beta-D-manno-Heptose 1-phosphate + Orthophosphate (R05647, EC 3.1.3.82). Catalysed by D-glycero-D-manno-heptose 1,7-bisphosphate phosphatase: gmhB (LGT42_000065).
Step 4: D-glycero-beta-D-manno-Heptose 1-phosphate => ADP-D-glycero-beta-D-manno-heptose. ATP + D-glycero-beta-D-manno-Heptose 1-phosphate <=> Diphosphate + ADP-D-glycero-beta-D-manno-heptose (R05644, EC 2.7.7.70). Catalysed by D-beta-D-heptose 7-phosphate kinase / D-beta-D-heptose 1-phosphate adenosyltransferase: hldE.
Step 5: ADP-D-glycero-beta-D-manno-heptose => ADP-L-glycero-beta-D-manno-heptose. Reaction R05176. No gene is listed for this step.

Reaction sequence 8 (genes listed for only part of it):
Step 1: Sedoheptulose 7-phosphate <=> D-glycero-alpha-D-manno-Heptose 7-phosphate (R09769, EC 5.3.1.28). Catalysed by D-sedoheptulose 7-phosphate isomerase: LGT42_014335.
Step 2: D-glycero-alpha-D-manno-Heptose 7-phosphate => D-glycero-alpha-D-manno-Heptose 1,7-bisphosphate. Reaction R09770. No gene is listed for this step.
Step 3: D-glycero-alpha-D-manno-Heptose 1,7-bisphosphate => D-glycero-alpha-D-manno-Heptose 1-phosphate. D-glycero-alpha-D-manno-Heptose 1,7-bisphosphate + H2O <=> D-glycero-alpha-D-manno-Heptose 1-phosphate + Orthophosphate (R09771, EC 3.1.3.83). Catalysed by D-glycero-D-manno-heptose 1,7-bisphosphate phosphatase: gmhB.
Step 4: D-glycero-alpha-D-manno-Heptose 1-phosphate => GDP-D-glycero-alpha-D-manno-heptose. Reaction R09772. No gene is listed for this step.

Reaction sequence 9 (genes listed for only part of it):
Step 1: D-Mannose => D-Mannose 6-phosphate. Reaction R01326. No gene is listed for this step.
Step 2: D-Mannose 6-phosphate <=> D-Mannose 1-phosphate (R01818, EC 5.4.2.8). Catalysed by phosphomannomutase: LGT42_012840; phosphomannomutase / phosphoglucomutase: LGT42_014145.
Step 3: D-Mannose 1-phosphate => GDP-mannose. GTP + D-Mannose 1-phosphate <=> Diphosphate + GDP-mannose (R00885, EC 2.7.7.13). Catalysed by mannose-1-phosphate guanylyltransferase: LGT42_011480.

Further reactions:
  UDP-glucose => UDP-glucuronate. UDP-glucose + H2O + 2 NAD+ <=> UDP-glucuronate + 2 NADH + 2 H+ (R00286, EC 1.1.1.22). Catalysed by UDPglucose 6-dehydrogenase: LGT42_012895.
  UDP-glucose <=> UDP-alpha-D-galactose (R00291, EC 5.1.3.2). Catalysed by UDP-glucose 4-epimerase: galE (LGT42_011485).
  D-Glucose 1-phosphate => ADP-glucose. ATP + D-Glucose 1-phosphate <=> Diphosphate + ADP-glucose (R00948, EC 2.7.7.27). Catalysed by glucose-1-phosphate adenylyltransferase: glgC (LGT42_006880).
  alpha-D-Glucose 6-phosphate <=> D-Fructose 6-phosphate (R13199, EC 5.3.1.9). Catalysed by glucose-6-phosphate isomerase: pgi (LGT42_006870).
  N-Acetyl-D-glucosamine => N-Acetyl-alpha-D-glucosamine 1-phosphate. N-Acetyl-D-glucosamine + ATP <=> N-Acetyl-alpha-D-glucosamine 1-phosphate + ADP (R08968, EC 2.7.1.162, 2.7.1.-). Catalysed by N-acetylmuramate 1-kinase: LGT42_008460.
  D-Fructose => D-Fructose 6-phosphate. ATP + D-Fructose <=> ADP + D-Fructose 6-phosphate (R00760, EC 2.7.1.4). Catalysed by fructokinase: LGT42_010350.

Name of this pathway: Biosynthesis of nucleotide sugars - Methylophaga pinxianii
KEGG pathway mpin01250
Class: Pathway map

Modules complete in this genome:
  CMP-KDO biosynthesis, ribulose-5P => CMP-KDO (M00063)
  UDP-Glc biosynthesis, Glc => UDP-Glc (M00549)
  dTDP-L-Rha biosynthesis, Glc-1P => dTDP-L-Rha (M00793)
  UDP-GlcNAc biosynthesis, prokaryotes, Fru-6P => UDP-GlcNAc (M00909)
  UDP-MurNAc biosynthesis, Fru-6P => UDP-MurNAc (M00995)
  UDP-QuiNAc biosynthesis, UDP-GlcNAc => UDP-QuiNAc (M01009)
  UDP-MurNAc biosynthesis, anhMurNAc => UDP-MurNAc (M00996)
